ecModel (SysBioChalmers/EnzymeConstrained_humanModels): Reactions with no subsystem (part 4 of 5)
Organism: Homo sapiens
2024 reactions and 2024 genes.

1225. prot_Q5VWC8_exchange
   → prot_Q5VWC8  (extracellular)
   Genes: HACD4

1226. prot_Q5VYS8_exchange
   → prot_Q5VYS8  (extracellular)
   Genes: TUT7

1227. prot_Q5VZY2_exchange
   → prot_Q5VZY2  (extracellular)
   Genes: PLPP4

1228. prot_Q5W0Z9_exchange
   → prot_Q5W0Z9  (extracellular)
   Genes: ZDHHC20

1229. prot_Q5XG87_exchange
   → prot_Q5XG87  (extracellular)
   Genes: TENT4A

1230. prot_Q5XPI4_exchange
   → prot_Q5XPI4  (extracellular)
   Genes: RNF123

1231. prot_Q63HM1_exchange
   → prot_Q63HM1  (extracellular)
   Genes: AFMID

1232. prot_Q63HR2_exchange
   → prot_Q63HR2  (extracellular)
   Genes: TNS2

1233. prot_Q643R3_exchange
   → prot_Q643R3  (extracellular)
   Genes: LPCAT4

1234. prot_Q67FW5_exchange
   → prot_Q67FW5  (extracellular)
   Genes: QTGAL

1235. prot_Q68CP4_exchange
   → prot_Q68CP4  (extracellular)
   Genes: HGSNAT

1236. prot_Q68CQ7_exchange
   → prot_Q68CQ7  (extracellular)
   Genes: GLT8D1

1237. prot_Q6DT37_exchange
   → prot_Q6DT37  (extracellular)
   Genes: CDC42BPG

1238. prot_Q6IA69_exchange
   → prot_Q6IA69  (extracellular)
   Genes: NADSYN1

1239. prot_Q6IPT4_exchange
   → prot_Q6IPT4  (extracellular)
   Genes: CYB5R5

1240. prot_Q6J9G0_exchange
   → prot_Q6J9G0  (extracellular)
   Genes: STYK1

1241. prot_Q6JQN1_exchange
   → prot_Q6JQN1  (extracellular)
   Genes: ACAD10

1242. prot_Q6NVY1_exchange
   → prot_Q6NVY1  (extracellular)
   Genes: HIBCH

1243. prot_Q6P0Q8_exchange
   → prot_Q6P0Q8  (extracellular)
   Genes: MAST2

1244. prot_Q6P1A2_exchange
   → prot_Q6P1A2  (extracellular)
   Genes: LPCAT3

1245. prot_Q6P1J6_exchange
   → prot_Q6P1J6  (extracellular)
   Genes: PLB1

1246. prot_Q6P1M0_exchange
   → prot_Q6P1M0  (extracellular)
   Genes: SLC27A4

1247. prot_Q6P4F1_exchange
   → prot_Q6P4F1  (extracellular)
   Genes: POFUT3

1248. prot_Q6P5Z2_exchange
   → prot_Q6P5Z2  (extracellular)
   Genes: PKN3

1249. prot_Q6P9A2_exchange
   → prot_Q6P9A2  (extracellular)
   Genes: GALNT18

1250. prot_Q6P9G0_exchange
   → prot_Q6P9G0  (extracellular)
   Genes: CYB5D1

1251. prot_Q6PCB7_exchange
   → prot_Q6PCB7  (extracellular)
   Genes: SLC27A1

1252. prot_Q6PCE3_exchange
   → prot_Q6PCE3  (extracellular)
   Genes: PGM2L1

1253. prot_Q6PFW1_exchange
   → prot_Q6PFW1  (extracellular)
   Genes: PPIP5K1

1254. prot_Q6PHR2_exchange
   → prot_Q6PHR2  (extracellular)
   Genes: ULK3

1255. prot_Q6PII5_exchange
   → prot_Q6PII5  (extracellular)
   Genes: HAGHL

1256. prot_Q6PIY7_exchange
   → prot_Q6PIY7  (extracellular)
   Genes: TENT2

1257. prot_Q6PKH6_exchange
   → prot_Q6PKH6  (extracellular)
   Genes: DHRS4L2

1258. prot_Q6PRD7_exchange
   → prot_Q6PRD7  (extracellular)
   Genes: CEMP1

1259. prot_Q6QHF9_exchange
   → prot_Q6QHF9  (extracellular)
   Genes: PAOX

1260. prot_Q6T4P5_exchange
   → prot_Q6T4P5  (extracellular)
   Genes: PLPPR3

1261. prot_Q6UB35_exchange
   → prot_Q6UB35  (extracellular)
   Genes: MTHFD1L

1262. prot_Q6UVY6_exchange
   → prot_Q6UVY6  (extracellular)
   Genes: MOXD1

1263. prot_Q6UWM9_exchange
   → prot_Q6UWM9  (extracellular)
   Genes: UGT2A3

1264. prot_Q6UWP7_exchange
   → prot_Q6UWP7  (extracellular)
   Genes: LCLAT1

1265. prot_Q6UWU2_exchange
   → prot_Q6UWU2  (extracellular)
   Genes: GLB1L

1266. prot_Q6UX72_exchange
   → prot_Q6UX72  (extracellular)
   Genes: B3GNT9

1267. prot_Q6UX98_exchange
   → prot_Q6UX98  (extracellular)
   Genes: ZDHHC24

1268. prot_Q6VVX0_exchange
   → prot_Q6VVX0  (extracellular)
   Genes: CYP2R1

1269. prot_Q6XPS3_exchange
   → prot_Q6XPS3  (extracellular)
   Genes: TPTE2

1270. prot_Q6XQN6_exchange
   → prot_Q6XQN6  (extracellular)
   Genes: NAPRT

1271. prot_Q6XUX3_exchange
   → prot_Q6XUX3  (extracellular)
   Genes: DSTYK

1272. prot_Q6Y1H2_exchange
   → prot_Q6Y1H2  (extracellular)
   Genes: HACD2

1273. prot_Q6Y288_exchange
   → prot_Q6Y288  (extracellular)
   Genes: B3GLCT

1274. prot_Q6YP21_exchange
   → prot_Q6YP21  (extracellular)
   Genes: KYAT3

1275. prot_Q6ZMB0_exchange
   → prot_Q6ZMB0  (extracellular)
   Genes: B3GNT6

1276. prot_Q6ZMG9_exchange
   → prot_Q6ZMG9  (extracellular)
   Genes: CERS6

1277. prot_Q6ZNC8_exchange
   → prot_Q6ZNC8  (extracellular)
   Genes: MBOAT1

1278. prot_Q6ZNF0_exchange
   → prot_Q6ZNF0  (extracellular)
   Genes: ACP7

1279. prot_Q6ZNR0_exchange
   → prot_Q6ZNR0  (extracellular)
   Genes: TMEM91

1280. prot_Q6ZS86_exchange
   → prot_Q6ZS86  (extracellular)
   Genes: GK5

1281. prot_Q6ZT21_exchange
   → prot_Q6ZT21  (extracellular)
   Genes: TMPPE

1282. prot_Q6ZVD8_exchange
   → prot_Q6ZVD8  (extracellular)
   Genes: PHLPP2

1283. prot_Q6ZWL3_exchange
   → prot_Q6ZWL3  (extracellular)
   Genes: CYP4V2

1284. prot_Q6ZWT7_exchange
   → prot_Q6ZWT7  (extracellular)
   Genes: MBOAT2

1285. prot_Q709F0_exchange
   → prot_Q709F0  (extracellular)
   Genes: ACAD11

1286. prot_Q75T13_exchange
   → prot_Q75T13  (extracellular)
   Genes: PGAP1

1287. prot_Q76I76_exchange
   → prot_Q76I76  (extracellular)
   Genes: SSH2

1288. prot_Q76KP1_exchange
   → prot_Q76KP1  (extracellular)
   Genes: B4GALNT4

1289. prot_Q7KZI7_exchange
   → prot_Q7KZI7  (extracellular)
   Genes: MARK2

1290. prot_Q7KZN9_exchange
   → prot_Q7KZN9  (extracellular)
   Genes: COX15

1291. prot_Q7L1S5_exchange
   → prot_Q7L1S5  (extracellular)
   Genes: CHST9

1292. prot_Q7L1T6_exchange
   → prot_Q7L1T6  (extracellular)
   Genes: CYB5R4

1293. prot_Q7L266_exchange
   → prot_Q7L266  (extracellular)
   Genes: ASRGL1

1294. prot_Q7L5N7_exchange
   → prot_Q7L5N7  (extracellular)
   Genes: LPCAT2

1295. prot_Q7L7X3_exchange
   → prot_Q7L7X3  (extracellular)
   Genes: TAOK1

1296. prot_Q7LFX5_exchange
   → prot_Q7LFX5  (extracellular)
   Genes: CHST15

1297. prot_Q7LG56_exchange
   → prot_Q7LG56  (extracellular)
   Genes: RRM2B

1298. prot_Q7LGA3_exchange
   → prot_Q7LGA3  (extracellular)
   Genes: HS2ST1

1299. prot_Q7LGC8_exchange
   → prot_Q7LGC8  (extracellular)
   Genes: CHST3

1300. prot_Q7Z2Z2_exchange
   → prot_Q7Z2Z2  (extracellular)
   Genes: EFL1

1301. prot_Q7Z3B4_exchange
   → prot_Q7Z3B4  (extracellular)
   Genes: NUP54

1302. prot_Q7Z449_exchange
   → prot_Q7Z449  (extracellular)
   Genes: CYP2U1

1303. prot_Q7Z4N8_exchange
   → prot_Q7Z4N8  (extracellular)
   Genes: P4HA3

1304. prot_Q7Z4W1_exchange
   → prot_Q7Z4W1  (extracellular)
   Genes: DCXR

1305. prot_Q7Z5J1_exchange
   → prot_Q7Z5J1  (extracellular)
   Genes: HSD11B1L

1306. prot_Q7Z7M9_exchange
   → prot_Q7Z7M9  (extracellular)
   Genes: GALNT5

1307. prot_Q86SF2_exchange
   → prot_Q86SF2  (extracellular)
   Genes: GALNT7

1308. prot_Q86SG6_exchange
   → prot_Q86SG6  (extracellular)
   Genes: NEK8

1309. prot_Q86SK9_exchange
   → prot_Q86SK9  (extracellular)
   Genes: SCD5

1310. prot_Q86SQ9_exchange
   → prot_Q86SQ9  (extracellular)
   Genes: DHDDS

1311. prot_Q86SR1_exchange
   → prot_Q86SR1  (extracellular)
   Genes: GALNT10

1312. prot_Q86T03_exchange
   → prot_Q86T03  (extracellular)
   Genes: PIP4P1

1313. prot_Q86TP1_exchange
   → prot_Q86TP1  (extracellular)
   Genes: PRUNE1

1314. prot_Q86TX2_exchange
   → prot_Q86TX2  (extracellular)
   Genes: ACOT1

1315. prot_Q86UE8_exchange
   → prot_Q86UE8  (extracellular)
   Genes: TLK2

1316. prot_Q86UL3_exchange
   → prot_Q86UL3  (extracellular)
   Genes: GPAT4

1317. prot_Q86UX6_exchange
   → prot_Q86UX6  (extracellular)
   Genes: STK32C

1318. prot_Q86UY6_exchange
   → prot_Q86UY6  (extracellular)
   Genes: NAA40

1319. prot_Q86UY8_exchange
   → prot_Q86UY8  (extracellular)
   Genes: NT5DC3

1320. prot_Q86V21_exchange
   → prot_Q86V21  (extracellular)
   Genes: AACS

1321. prot_Q86V86_exchange
   → prot_Q86V86  (extracellular)
   Genes: PIM3

1322. prot_Q86V88_exchange
   → prot_Q86V88  (extracellular)
   Genes: MDP1

1323. prot_Q86VD9_exchange
   → prot_Q86VD9  (extracellular)
   Genes: PIGZ

1324. prot_Q86VQ6_exchange
   → prot_Q86VQ6  (extracellular)
   Genes: TXNRD3

1325. prot_Q86VZ5_exchange
   → prot_Q86VZ5  (extracellular)
   Genes: SGMS1

1326. prot_Q86WK7_exchange
   → prot_Q86WK7  (extracellular)
   Genes: AMIGO3

1327. prot_Q86WU2_exchange
   → prot_Q86WU2  (extracellular)
   Genes: LDHD

1328. prot_Q86X52_exchange
   → prot_Q86X52  (extracellular)
   Genes: CHSY1

1329. prot_Q86XE5_exchange
   → prot_Q86XE5  (extracellular)
   Genes: HOGA1

1330. prot_Q86XF0_exchange
   → prot_Q86XF0  (extracellular)
   Genes: DHFR2

1331. prot_Q86XI6_exchange
   → prot_Q86XI6  (extracellular)
   Genes: PPP1R3B

1332. prot_Q86XP1_exchange
   → prot_Q86XP1  (extracellular)
   Genes: DGKH

1333. prot_Q86Y07_exchange
   → prot_Q86Y07  (extracellular)
   Genes: VRK2

1334. prot_Q86Y39_exchange
   → prot_Q86Y39  (extracellular)
   Genes: NDUFA11

1335. prot_Q86Y97_exchange
   → prot_Q86Y97  (extracellular)
   Genes: KMT5C

1336. prot_Q86YH6_exchange
   → prot_Q86YH6  (extracellular)
   Genes: PDSS2

1337. prot_Q86YN1_exchange
   → prot_Q86YN1  (extracellular)
   Genes: DOLPP1

1338. prot_Q86YV5_exchange
   → prot_Q86YV5  (extracellular)
   Genes: PRAG1

1339. prot_Q86Z02_exchange
   → prot_Q86Z02  (extracellular)
   Genes: HIPK1

1340. prot_Q8IU85_exchange
   → prot_Q8IU85  (extracellular)
   Genes: CAMK1D

1341. prot_Q8IUC8_exchange
   → prot_Q8IUC8  (extracellular)
   Genes: GALNT13

1342. prot_Q8IUH4_exchange
   → prot_Q8IUH4  (extracellular)
   Genes: ZDHHC13

1343. prot_Q8IUH5_exchange
   → prot_Q8IUH5  (extracellular)
   Genes: ZDHHC17

1344. prot_Q8IUZ5_exchange
   → prot_Q8IUZ5  (extracellular)
   Genes: PHYKPL

1345. prot_Q8IV08_exchange
   → prot_Q8IV08  (extracellular)
   Genes: PLD3

1346. prot_Q8IV16_exchange
   → prot_Q8IV16  (extracellular)
   Genes: GPIHBP1

1347. prot_Q8IV63_exchange
   → prot_Q8IV63  (extracellular)
   Genes: VRK3

1348. prot_Q8IVF5_exchange
   → prot_Q8IVF5  (extracellular)
   Genes: TIAM2

1349. prot_Q8IVH4_exchange
   → prot_Q8IVH4  (extracellular)
   Genes: ENSG00000151611

1350. prot_Q8IVH8_exchange
   → prot_Q8IVH8  (extracellular)
   Genes: MAP4K3

1351. prot_Q8IVQ6_exchange
   → prot_Q8IVQ6  (extracellular)
   Genes: ZDHHC21

1352. prot_Q8IVS2_exchange
   → prot_Q8IVS2  (extracellular)
   Genes: MCAT

1353. prot_Q8IVS8_exchange
   → prot_Q8IVS8  (extracellular)
   Genes: GLYCTK

1354. prot_Q8IW41_exchange
   → prot_Q8IW41  (extracellular)
   Genes: MAPKAPK5

1355. prot_Q8IWU2_exchange
   → prot_Q8IWU2  (extracellular)
   Genes: LMTK2

1356. prot_Q8IWW8_exchange
   → prot_Q8IWW8  (extracellular)
   Genes: ADHFE1

1357. prot_Q8IWX5_exchange
   → prot_Q8IWX5  (extracellular)
   Genes: SGPP2

1358. prot_Q8IX04_exchange
   → prot_Q8IX04  (extracellular)
   Genes: UEVLD

1359. prot_Q8IXJ6_exchange
   → prot_Q8IXJ6  (extracellular)
   Genes: SIRT2

1360. prot_Q8IXK2_exchange
   → prot_Q8IXK2  (extracellular)
   Genes: GALNT12

1361. prot_Q8IXW5_exchange
   → prot_Q8IXW5  (extracellular)
   Genes: RPAP2

1362. prot_Q8IY17_exchange
   → prot_Q8IY17  (extracellular)
   Genes: PNPLA6

1363. prot_Q8IY26_exchange
   → prot_Q8IY26  (extracellular)
   Genes: PLPP6

1364. prot_Q8IYP9_exchange
   → prot_Q8IYP9  (extracellular)
   Genes: ZDHHC23

1365. prot_Q8IYT8_exchange
   → prot_Q8IYT8  (extracellular)
   Genes: ULK2

1366. prot_Q8IZ52_exchange
   → prot_Q8IZ52  (extracellular)
   Genes: CHPF

1367. prot_Q8IZD2_exchange
   → prot_Q8IZD2  (extracellular)
   Genes: KMT2E

1368. prot_Q8IZL9_exchange
   → prot_Q8IZL9  (extracellular)
   Genes: CDK20

1369. prot_Q8IZN3_exchange
   → prot_Q8IZN3  (extracellular)
   Genes: ZDHHC14

1370. prot_Q8IZV5_exchange
   → prot_Q8IZV5  (extracellular)
   Genes: RDH10

1371. prot_Q8N0V5_exchange
   → prot_Q8N0V5  (extracellular)
   Genes: GCNT2

1372. prot_Q8N0W3_exchange
   → prot_Q8N0W3  (extracellular)
   Genes: FCSK

1373. prot_Q8N0X4_exchange
   → prot_Q8N0X4  (extracellular)
   Genes: CLYBL

1374. prot_Q8N142_exchange
   → prot_Q8N142  (extracellular)
   Genes: ADSS1

1375. prot_Q8N159_exchange
   → prot_Q8N159  (extracellular)
   Genes: NAGS

1376. prot_Q8N1F7_exchange
   → prot_Q8N1F7  (extracellular)
   Genes: NUP93

1377. prot_Q8N1Q1_exchange
   → prot_Q8N1Q1  (extracellular)
   Genes: CA13

1378. prot_Q8N2A8_exchange
   → prot_Q8N2A8  (extracellular)
   Genes: PLD6

1379. prot_Q8N2K0_exchange
   → prot_Q8N2K0  (extracellular)
   Genes: ABHD12

1380. prot_Q8N335_exchange
   → prot_Q8N335  (extracellular)
   Genes: GPD1L

1381. prot_Q8N3E9_exchange
   → prot_Q8N3E9  (extracellular)
   Genes: PLCD3

1382. prot_Q8N3J5_exchange
   → prot_Q8N3J5  (extracellular)
   Genes: PPM1K

1383. prot_Q8N4A0_exchange
   → prot_Q8N4A0  (extracellular)
   Genes: GALNT4

1384. prot_Q8N4C8_exchange
   → prot_Q8N4C8  (extracellular)
   Genes: MINK1

1385. prot_Q8N4L2_exchange
   → prot_Q8N4L2  (extracellular)
   Genes: PIP4P2

1386. prot_Q8N4Q0_exchange
   → prot_Q8N4Q0  (extracellular)
   Genes: PTGR3

1387. prot_Q8N4T8_exchange
   → prot_Q8N4T8  (extracellular)
   Genes: CBR4

1388. prot_Q8N5B7_exchange
   → prot_Q8N5B7  (extracellular)
   Genes: CERS5

1389. prot_Q8N5D6_exchange
   → prot_Q8N5D6  (extracellular)
   Genes: GBGT1

1390. prot_Q8N5M1_exchange
   → prot_Q8N5M1  (extracellular)
   Genes: ATPAF2

1391. prot_Q8N5S9_exchange
   → prot_Q8N5S9  (extracellular)
   Genes: CAMKK1

1392. prot_Q8N5Z0_exchange
   → prot_Q8N5Z0  (extracellular)
   Genes: AADAT

1393. prot_Q8N6G5_exchange
   → prot_Q8N6G5  (extracellular)
   Genes: CSGALNACT2

1394. prot_Q8N6T7_exchange
   → prot_Q8N6T7  (extracellular)
   Genes: SIRT6

1395. prot_Q8N961_exchange
   → prot_Q8N961  (extracellular)
   Genes: ABTB2

1396. prot_Q8N9F0_exchange
   → prot_Q8N9F0  (extracellular)
   Genes: ASPNAT

1397. prot_Q8NB16_exchange
   → prot_Q8NB16  (extracellular)
   Genes: MLKL

1398. prot_Q8NB49_exchange
   → prot_Q8NB49  (extracellular)
   Genes: ATP11C

1399. prot_Q8NBE8_exchange
   → prot_Q8NBE8  (extracellular)
   Genes: ENSG00000213160

1400. prot_Q8NBJ5_exchange
   → prot_Q8NBJ5  (extracellular)
   Genes: COLGALT1

1401. prot_Q8NBL1_exchange
   → prot_Q8NBL1  (extracellular)
   Genes: POGLUT1

1402. prot_Q8NBM4_exchange
   → prot_Q8NBM4  (extracellular)
   Genes: UBAC2

1403. prot_Q8NBN7_exchange
   → prot_Q8NBN7  (extracellular)
   Genes: RDH13

1404. prot_Q8NBQ5_exchange
   → prot_Q8NBQ5  (extracellular)
   Genes: HSD17B11

1405. prot_Q8NBV4_exchange
   → prot_Q8NBV4  (extracellular)
   Genes: PLPP7

1406. prot_Q8NBX0_exchange
   → prot_Q8NBX0  (extracellular)
   Genes: SCCPDH

1407. prot_Q8NBZ7_exchange
   → prot_Q8NBZ7  (extracellular)
   Genes: UXS1

1408. prot_Q8NCC3_exchange
   → prot_Q8NCC3  (extracellular)
   Genes: PLA2G15

1409. prot_Q8NCE2_exchange
   → prot_Q8NCE2  (extracellular)
   Genes: MTMR14

1410. prot_Q8NCG7_exchange
   → prot_Q8NCG7  (extracellular)
   Genes: DAGLB

1411. prot_Q8NCH0_exchange
   → prot_Q8NCH0  (extracellular)
   Genes: CHST14

1412. prot_Q8NCJ5_exchange
   → prot_Q8NCJ5  (extracellular)
   Genes: SPRYD3

1413. prot_Q8NCL4_exchange
   → prot_Q8NCL4  (extracellular)
   Genes: GALNT6

1414. prot_Q8NCN5_exchange
   → prot_Q8NCN5  (extracellular)
   Genes: PDPR

1415. prot_Q8NCR0_exchange
   → prot_Q8NCR0  (extracellular)
   Genes: B3GALNT2

1416. prot_Q8NCW6_exchange
   → prot_Q8NCW6  (extracellular)
   Genes: GALNT11

1417. prot_Q8NE62_exchange
   → prot_Q8NE62  (extracellular)
   Genes: CHDH

1418. prot_Q8NEB5_exchange
   → prot_Q8NEB5  (extracellular)
   Genes: PLPP5

1419. prot_Q8NEB9_exchange
   → prot_Q8NEB9  (extracellular)
   Genes: PIK3C3

1420. prot_Q8NEJ0_exchange
   → prot_Q8NEJ0  (extracellular)
   Genes: DUSP18

1421. prot_Q8NEY4_exchange
   → prot_Q8NEY4  (extracellular)
   Genes: ATP6V1C2

1422. prot_Q8NEZ4_exchange
   → prot_Q8NEZ4  (extracellular)
   Genes: KMT2C

1423. prot_Q8NF37_exchange
   → prot_Q8NF37  (extracellular)
   Genes: LPCAT1

1424. prot_Q8NFF5_exchange
   → prot_Q8NFF5  (extracellular)
   Genes: FLAD1

1425. prot_Q8NFH3_exchange
   → prot_Q8NFH3  (extracellular)
   Genes: NUP43

1426. prot_Q8NFH4_exchange
   → prot_Q8NFH4  (extracellular)
   Genes: NUP37

1427. prot_Q8NFH5_exchange
   → prot_Q8NFH5  (extracellular)
   Genes: NUP35

1428. prot_Q8NFI3_exchange
   → prot_Q8NFI3  (extracellular)
   Genes: ENGASE

1429. prot_Q8NFL0_exchange
   → prot_Q8NFL0  (extracellular)
   Genes: B3GNT7

1430. prot_Q8NFU5_exchange
   → prot_Q8NFU5  (extracellular)
   Genes: IPMK

1431. prot_Q8NFW8_exchange
   → prot_Q8NFW8  (extracellular)
   Genes: CMAS

1432. prot_Q8NG66_exchange
   → prot_Q8NG66  (extracellular)
   Genes: NEK11

1433. prot_Q8NHU3_exchange
   → prot_Q8NHU3  (extracellular)
   Genes: SGMS2

1434. prot_Q8NHY0_exchange
   → prot_Q8NHY0  (extracellular)
   Genes: B4GALNT2

1435. prot_Q8TAS1_exchange
   → prot_Q8TAS1  (extracellular)
   Genes: UHMK1

1436. prot_Q8TBE9_exchange
   → prot_Q8TBE9  (extracellular)
   Genes: NANP

1437. prot_Q8TBF5_exchange
   → prot_Q8TBF5  (extracellular)
   Genes: PIGX

1438. prot_Q8TBX8_exchange
   → prot_Q8TBX8  (extracellular)
   Genes: PIP4K2C

1439. prot_Q8TC12_exchange
   → prot_Q8TC12  (extracellular)
   Genes: RDH11

1440. prot_Q8TCD5_exchange
   → prot_Q8TCD5  (extracellular)
   Genes: NT5C

1441. prot_Q8TCD6_exchange
   → prot_Q8TCD6  (extracellular)
   Genes: PHOSPHO2

1442. prot_Q8TCG2_exchange
   → prot_Q8TCG2  (extracellular)
   Genes: PI4K2B

1443. prot_Q8TCJ2_exchange
   → prot_Q8TCJ2  (extracellular)
   Genes: STT3B

1444. prot_Q8TCT0_exchange
   → prot_Q8TCT0  (extracellular)
   Genes: CERK

1445. prot_Q8TD19_exchange
   → prot_Q8TD19  (extracellular)
   Genes: NEK9

1446. prot_Q8TD30_exchange
   → prot_Q8TD30  (extracellular)
   Genes: GPT2

1447. prot_Q8TDC3_exchange
   → prot_Q8TDC3  (extracellular)
   Genes: BRSK1

1448. prot_Q8TDQ7_exchange
   → prot_Q8TDQ7  (extracellular)
   Genes: GNPDA2

1449. prot_Q8TDR2_exchange
   → prot_Q8TDR2  (extracellular)
   Genes: STK35

1450. prot_Q8TDX6_exchange
   → prot_Q8TDX6  (extracellular)
   Genes: CSGALNACT1

1451. prot_Q8TDX7_exchange
   → prot_Q8TDX7  (extracellular)
   Genes: NEK7

1452. prot_Q8TE04_exchange
   → prot_Q8TE04  (extracellular)
   Genes: PANK1

1453. prot_Q8TE77_exchange
   → prot_Q8TE77  (extracellular)
   Genes: SSH3

1454. prot_Q8TE99_exchange
   → prot_Q8TE99  (extracellular)
   Genes: PXYLP1

1455. prot_Q8TED1_exchange
   → prot_Q8TED1  (extracellular)
   Genes: GPX8

1456. prot_Q8TEK3_exchange
   → prot_Q8TEK3  (extracellular)
   Genes: DOT1L

1457. prot_Q8TEM1_exchange
   → prot_Q8TEM1  (extracellular)
   Genes: NUP210

1458. prot_Q8TEQ8_exchange
   → prot_Q8TEQ8  (extracellular)
   Genes: PIGO

1459. prot_Q8TET4_exchange
   → prot_Q8TET4  (extracellular)
   Genes: GANC

1460. prot_Q8WTR2_exchange
   → prot_Q8WTR2  (extracellular)
   Genes: DUSP19

1461. prot_Q8WTS1_exchange
   → prot_Q8WTS1  (extracellular)
   Genes: ABHD5

1462. prot_Q8WTS6_exchange
   → prot_Q8WTS6  (extracellular)
   Genes: ENSG00000145391

1463. prot_Q8WTX9_exchange
   → prot_Q8WTX9  (extracellular)
   Genes: ZDHHC1

1464. prot_Q8WU08_exchange
   → prot_Q8WU08  (extracellular)
   Genes: STK32A

1465. prot_Q8WUD6_exchange
   → prot_Q8WUD6  (extracellular)
   Genes: CHPT1

1466. prot_Q8WUK0_exchange
   → prot_Q8WUK0  (extracellular)
   Genes: PTPMT1

1467. prot_Q8WUM0_exchange
   → prot_Q8WUM0  (extracellular)
   Genes: NUP133

1468. prot_Q8WUS8_exchange
   → prot_Q8WUS8  (extracellular)
   Genes: SDR42E1

1469. prot_Q8WUY8_exchange
   → prot_Q8WUY8  (extracellular)
   Genes: NAT14

1470. prot_Q8WVB3_exchange
   → prot_Q8WVB3  (extracellular)
   Genes: HEXD

1471. prot_Q8WVQ1_exchange
   → prot_Q8WVQ1  (extracellular)
   Genes: CANT1

1472. prot_Q8WVX9_exchange
   → prot_Q8WVX9  (extracellular)
   Genes: FAR1

1473. prot_Q8WVY7_exchange
   → prot_Q8WVY7  (extracellular)
   Genes: UBLCP1

1474. prot_Q8WWY3_exchange
   → prot_Q8WWY3  (extracellular)
   Genes: PRPF31

1475. prot_Q8WXE1_exchange
   → prot_Q8WXE1  (extracellular)
   Genes: ENSG00000164053

1476. prot_Q8WYL5_exchange
   → prot_Q8WYL5  (extracellular)
   Genes: SSH1

1477. prot_Q8WZ04_exchange
   → prot_Q8WZ04  (extracellular)
   Genes: LRRC51

1478. prot_Q8WZA1_exchange
   → prot_Q8WZA1  (extracellular)
   Genes: POMGNT1

1479. prot_Q92185_exchange
   → prot_Q92185  (extracellular)
   Genes: ST8SIA1

1480. prot_Q92506_exchange
   → prot_Q92506  (extracellular)
   Genes: HSD17B8

1481. prot_Q92521_exchange
   → prot_Q92521  (extracellular)
   Genes: PIGB

1482. prot_Q92523_exchange
   → prot_Q92523  (extracellular)
   Genes: CPT1B

1483. prot_Q92535_exchange
   → prot_Q92535  (extracellular)
   Genes: PIGC

1484. prot_Q92539_exchange
   → prot_Q92539  (extracellular)
   Genes: LPIN2

1485. prot_Q92551_exchange
   → prot_Q92551  (extracellular)
   Genes: IP6K1

1486. prot_Q92562_exchange
   → prot_Q92562  (extracellular)
   Genes: FIG4

1487. prot_Q92569_exchange
   → prot_Q92569  (extracellular)
   Genes: PIK3R3

1488. prot_Q92604_exchange
   → prot_Q92604  (extracellular)
   Genes: LPGAT1

1489. prot_Q92621_exchange
   → prot_Q92621  (extracellular)
   Genes: NUP205

1490. prot_Q92626_exchange
   → prot_Q92626  (extracellular)
   Genes: PXDN

1491. prot_Q92630_exchange
   → prot_Q92630  (extracellular)
   Genes: DYRK2

1492. prot_Q92643_exchange
   → prot_Q92643  (extracellular)
   Genes: PIGK

1493. prot_Q92685_exchange
   → prot_Q92685  (extracellular)
   Genes: ALG3

1494. prot_Q92729_exchange
   → prot_Q92729  (extracellular)
   Genes: PTPRU

1495. prot_Q92781_exchange
   → prot_Q92781  (extracellular)
   Genes: RDH5

1496. prot_Q92800_exchange
   → prot_Q92800  (extracellular)
   Genes: EZH1

1497. prot_Q92813_exchange
   → prot_Q92813  (extracellular)
   Genes: DIO2

1498. prot_Q92820_exchange
   → prot_Q92820  (extracellular)
   Genes: GGH

1499. prot_Q92871_exchange
   → prot_Q92871  (extracellular)
   Genes: PMM1

1500. prot_Q92903_exchange
   → prot_Q92903  (extracellular)
   Genes: CDS1

1501. prot_Q92947_exchange
   → prot_Q92947  (extracellular)
   Genes: GCDH

1502. prot_Q93015_exchange
   → prot_Q93015  (extracellular)
   Genes: NAA80

1503. prot_Q93050_exchange
   → prot_Q93050  (extracellular)
   Genes: ATP6V0A1

1504. prot_Q93063_exchange
   → prot_Q93063  (extracellular)
   Genes: EXT2

1505. prot_Q93096_exchange
   → prot_Q93096  (extracellular)
   Genes: PTP4A1

1506. prot_Q93099_exchange
   → prot_Q93099  (extracellular)
   Genes: HGD

1507. prot_Q969F9_exchange
   → prot_Q969F9  (extracellular)
   Genes: HPS3

1508. prot_Q969G6_exchange
   → prot_Q969G6  (extracellular)
   Genes: RFK

1509. prot_Q969I3_exchange
   → prot_Q969I3  (extracellular)
   Genes: GLYATL1

1510. prot_Q969K7_exchange
   → prot_Q969K7  (extracellular)
   Genes: TMEM54

1511. prot_Q969N2_exchange
   → prot_Q969N2  (extracellular)
   Genes: PIGT

1512. prot_Q969S9_exchange
   → prot_Q969S9  (extracellular)
   Genes: GFM2

1513. prot_Q969T7_exchange
   → prot_Q969T7  (extracellular)
   Genes: NT5C3B

1514. prot_Q969W1_exchange
   → prot_Q969W1  (extracellular)
   Genes: ZDHHC16

1515. prot_Q969X2_exchange
   → prot_Q969X2  (extracellular)
   Genes: ST6GALNAC6

1516. prot_Q96A05_exchange
   → prot_Q96A05  (extracellular)
   Genes: ATP6V1E2

1517. prot_Q96AB6_exchange
   → prot_Q96AB6  (extracellular)
   Genes: NTAN1

1518. prot_Q96AD5_exchange
   → prot_Q96AD5  (extracellular)
   Genes: PNPLA2

1519. prot_Q96AT9_exchange
   → prot_Q96AT9  (extracellular)
   Genes: RPE

1520. prot_Q96BR1_exchange
   → prot_Q96BR1  (extracellular)
   Genes: SGK3

1521. prot_Q96C11_exchange
   → prot_Q96C11  (extracellular)
   Genes: FGGY

1522. prot_Q96C23_exchange
   → prot_Q96C23  (extracellular)
   Genes: GALM

1523. prot_Q96C36_exchange
   → prot_Q96C36  (extracellular)
   Genes: PYCR2

1524. prot_Q96C45_exchange
   → prot_Q96C45  (extracellular)
   Genes: ULK4

1525. prot_Q96CD2_exchange
   → prot_Q96CD2  (extracellular)
   Genes: PPCDC

1526. prot_Q96CM8_exchange
   → prot_Q96CM8  (extracellular)
   Genes: ACSF2

1527. prot_Q96DU7_exchange
   → prot_Q96DU7  (extracellular)
   Genes: ITPKC

1528. prot_Q96EB6_exchange
   → prot_Q96EB6  (extracellular)
   Genes: SIRT1

1529. prot_Q96EF0_exchange
   → prot_Q96EF0  (extracellular)
   Genes: MTMR8

1530. prot_Q96EK6_exchange
   → prot_Q96EK6  (extracellular)
   Genes: GNPNAT1

1531. prot_Q96EU7_exchange
   → prot_Q96EU7  (extracellular)
   Genes: C1GALT1C1

1532. prot_Q96EY8_exchange
   → prot_Q96EY8  (extracellular)
   Genes: MMAB

1533. prot_Q96F10_exchange
   → prot_Q96F10  (extracellular)
   Genes: SAT2

1534. prot_Q96F25_exchange
   → prot_Q96F25  (extracellular)
   Genes: ALG14

1535. prot_Q96FL9_exchange
   → prot_Q96FL9  (extracellular)
   Genes: GALNT14

1536. prot_Q96G03_exchange
   → prot_Q96G03  (extracellular)
   Genes: PGM2

1537. prot_Q96G23_exchange
   → prot_Q96G23  (extracellular)
   Genes: CERS2

1538. prot_Q96G61_exchange
   → prot_Q96G61  (extracellular)
   Genes: NUDT11

1539. prot_Q96GA7_exchange
   → prot_Q96GA7  (extracellular)
   Genes: SDSL

1540. prot_Q96GD0_exchange
   → prot_Q96GD0  (extracellular)
   Genes: PDXP

1541. prot_Q96GD4_exchange
   → prot_Q96GD4  (extracellular)
   Genes: AURKB

1542. prot_Q96GM1_exchange
   → prot_Q96GM1  (extracellular)
   Genes: PLPPR2

1543. prot_Q96GP6_exchange
   → prot_Q96GP6  (extracellular)
   Genes: SCARF2

1544. prot_Q96GR4_exchange
   → prot_Q96GR4  (extracellular)
   Genes: ZDHHC12

1545. prot_Q96GX5_exchange
   → prot_Q96GX5  (extracellular)
   Genes: MASTL

1546. prot_Q96GX9_exchange
   → prot_Q96GX9  (extracellular)
   Genes: APIP

1547. prot_Q96H96_exchange
   → prot_Q96H96  (extracellular)
   Genes: COQ2

1548. prot_Q96HA8_exchange
   → prot_Q96HA8  (extracellular)
   Genes: NTAQ1

1549. prot_Q96HN2_exchange
   → prot_Q96HN2  (extracellular)
   Genes: AHCYL2

1550. prot_Q96HS1_exchange
   → prot_Q96HS1  (extracellular)
   Genes: PGAM5

1551. prot_Q96HY7_exchange
   → prot_Q96HY7  (extracellular)
   Genes: DHTKD1

1552. prot_Q96I15_exchange
   → prot_Q96I15  (extracellular)
   Genes: SCLY

1553. prot_Q96I23_exchange
   → prot_Q96I23  (extracellular)
   Genes: PYURF

1554. prot_Q96I99_exchange
   → prot_Q96I99  (extracellular)
   Genes: SUCLG2

1555. prot_Q96IJ6_exchange
   → prot_Q96IJ6  (extracellular)
   Genes: GMPPA

1556. prot_Q96IX5_exchange
   → prot_Q96IX5  (extracellular)
   Genes: ATP5MK

1557. prot_Q96J92_exchange
   → prot_Q96J92  (extracellular)
   Genes: WNK4

1558. prot_Q96KB5_exchange
   → prot_Q96KB5  (extracellular)
   Genes: PBK

1559. prot_Q96KP4_exchange
   → prot_Q96KP4  (extracellular)
   Genes: CNDP2

1560. prot_Q96KQ7_exchange
   → prot_Q96KQ7  (extracellular)
   Genes: EHMT2

1561. prot_Q96L34_exchange
   → prot_Q96L34  (extracellular)
   Genes: MARK4

1562. prot_Q96L58_exchange
   → prot_Q96L58  (extracellular)
   Genes: B3GALT6

1563. prot_Q96L73_exchange
   → prot_Q96L73  (extracellular)
   Genes: NSD1

1564. prot_Q96M32_exchange
   → prot_Q96M32  (extracellular)
   Genes: AK7

1565. prot_Q96M60_exchange
   → prot_Q96M60  (extracellular)
   Genes: FAM227B

1566. prot_Q96MI6_exchange
   → prot_Q96MI6  (extracellular)
   Genes: PPM1M

1567. prot_Q96MM7_exchange
   → prot_Q96MM7  (extracellular)
   Genes: HS6ST2

1568. prot_Q96N66_exchange
   → prot_Q96N66  (extracellular)
   Genes: MBOAT7

1569. prot_Q96PD7_exchange
   → prot_Q96PD7  (extracellular)
   Genes: DGAT2

1570. prot_Q96PE3_exchange
   → prot_Q96PE3  (extracellular)
   Genes: INPP4A

1571. prot_Q96PE7_exchange
   → prot_Q96PE7  (extracellular)
   Genes: MCEE

1572. prot_Q96PY6_exchange
   → prot_Q96PY6  (extracellular)
   Genes: NEK1

1573. prot_Q96Q11_exchange
   → prot_Q96Q11  (extracellular)
   Genes: TRNT1

1574. prot_Q96Q15_exchange
   → prot_Q96Q15  (extracellular)
   Genes: SMG1

1575. prot_Q96RG2_exchange
   → prot_Q96RG2  (extracellular)
   Genes: PASK

1576. prot_Q96RP7_exchange
   → prot_Q96RP7  (extracellular)
   Genes: GAL3ST4

1577. prot_Q96RP9_exchange
   → prot_Q96RP9  (extracellular)
   Genes: GFM1

1578. prot_Q96RQ3_exchange
   → prot_Q96RQ3  (extracellular)
   Genes: MCCC1

1579. prot_Q96RQ9_exchange
   → prot_Q96RQ9  (extracellular)
   Genes: IL4I1

1580. prot_Q96RR4_exchange
   → prot_Q96RR4  (extracellular)
   Genes: CAMKK2

1581. prot_Q96RU7_exchange
   → prot_Q96RU7  (extracellular)
   Genes: TRIB3

1582. prot_Q96S38_exchange
   → prot_Q96S38  (extracellular)
   Genes: RPS6KC1

1583. prot_Q96S44_exchange
   → prot_Q96S44  (extracellular)
   Genes: TP53RK

1584. prot_Q96S52_exchange
   → prot_Q96S52  (extracellular)
   Genes: PIGS

1585. prot_Q96SB4_exchange
   → prot_Q96SB4  (extracellular)
   Genes: SRPK1

1586. prot_Q96SL4_exchange
   → prot_Q96SL4  (extracellular)
   Genes: GPX7

1587. prot_Q96SQ9_exchange
   → prot_Q96SQ9  (extracellular)
   Genes: CYP2S1

1588. prot_Q96SZ5_exchange
   → prot_Q96SZ5  (extracellular)
   Genes: ADO

1589. prot_Q96T66_exchange
   → prot_Q96T66  (extracellular)
   Genes: NMNAT3

1590. prot_Q96T68_exchange
   → prot_Q96T68  (extracellular)
   Genes: SETDB2

1591. prot_Q99259_exchange
   → prot_Q99259  (extracellular)
   Genes: GAD1

1592. prot_Q99426_exchange
   → prot_Q99426  (extracellular)
   Genes: TBCB

1593. prot_Q99437_exchange
   → prot_Q99437  (extracellular)
   Genes: ATP6V0B

1594. prot_Q99447_exchange
   → prot_Q99447  (extracellular)
   Genes: PCYT2

1595. prot_Q99487_exchange
   → prot_Q99487  (extracellular)
   Genes: PAFAH2

1596. prot_Q99504_exchange
   → prot_Q99504  (extracellular)
   Genes: EYA3

1597. prot_Q99519_exchange
   → prot_Q99519  (extracellular)
   Genes: NEU1

1598. prot_Q99538_exchange
   → prot_Q99538  (extracellular)
   Genes: LGMN

1599. prot_Q99541_exchange
   → prot_Q99541  (extracellular)
   Genes: PLIN2

1600. prot_Q99558_exchange
   → prot_Q99558  (extracellular)
   Genes: MAP3K14

1601. prot_Q99567_exchange
   → prot_Q99567  (extracellular)
   Genes: NUP88

1602. prot_Q99570_exchange
   → prot_Q99570  (extracellular)
   Genes: PIK3R4

1603. prot_Q99638_exchange
   → prot_Q99638  (extracellular)
   Genes: RAD9A

1604. prot_Q99640_exchange
   → prot_Q99640  (extracellular)
   Genes: PKMYT1

1605. prot_Q99643_exchange
   → prot_Q99643  (extracellular)
   Genes: SDHC

1606. prot_Q99683_exchange
   → prot_Q99683  (extracellular)
   Genes: MAP3K5

1607. prot_Q99685_exchange
   → prot_Q99685  (extracellular)
   Genes: MGLL

1608. prot_Q99707_exchange
   → prot_Q99707  (extracellular)
   Genes: MTR

1609. prot_Q99714_exchange
   → prot_Q99714  (extracellular)
   Genes: HSD17B10

1610. prot_Q99735_exchange
   → prot_Q99735  (extracellular)
   Genes: MGST2

1611. prot_Q99743_exchange
   → prot_Q99743  (extracellular)
   Genes: NPAS2

1612. prot_Q99755_exchange
   → prot_Q99755  (extracellular)
   Genes: PIP5K1A

1613. prot_Q99757_exchange
   → prot_Q99757  (extracellular)
   Genes: TXN2

1614. prot_Q99759_exchange
   → prot_Q99759  (extracellular)
   Genes: MAP3K3

1615. prot_Q99766_exchange
   → prot_Q99766  (extracellular)
   Genes: DMAC2L

1616. prot_Q99798_exchange
   → prot_Q99798  (extracellular)
   Genes: ACO2

1617. prot_Q99807_exchange
   → prot_Q99807  (extracellular)
   Genes: COQ7

1618. prot_Q99943_exchange
   → prot_Q99943  (extracellular)
   Genes: AGPAT1

1619. prot_Q99952_exchange
   → prot_Q99952  (extracellular)
   Genes: PTPN18

1620. prot_Q99986_exchange
   → prot_Q99986  (extracellular)
   Genes: VRK1

1621. prot_Q99999_exchange
   → prot_Q99999  (extracellular)
   Genes: GAL3ST1

1622. prot_Q9BQ69_exchange
   → prot_Q9BQ69  (extracellular)
   Genes: MACROD1

1623. prot_Q9BQG0_exchange
   → prot_Q9BQG0  (extracellular)
   Genes: MYBBP1A

1624. prot_Q9BQG2_exchange
   → prot_Q9BQG2  (extracellular)
   Genes: NUDT12

1625. prot_Q9BQI3_exchange
   → prot_Q9BQI3  (extracellular)
   Genes: EIF2AK1